One subsystem of 1_base (AuReMe/MeneVal), a genome-scale metabolic model of an organism or community that the file does not name: 3 reactions and 5 genes.

1. Cytidine deaminase
   H+ + 2'-deoxycytidine + H2O -> 2'-deoxyuridine + ammonium  (cytosol)
   Genes: (c2675) or (c3082)

2. Uridine phosphorylase
   2'-deoxyuridine + phosphate <-> uracil + 2-deoxy-α-D-ribose 1-phosphate  (cytosol)
   Genes: (c4773) or (c2788)

3. Thymidine phosphorylase
   phosphate + thymidine <-> 2-deoxy-α-D-ribose 1-phosphate + thymine  (cytosol)
   Genes: c5466

Subsystem: pyrimidine deoxyribonucleosides degradation